One subsystem of Treponema_bryantii_NK4A124_[TrebryNK4A124_FD] (thh32/MiMiC2), a genome-scale metabolic model of Treponema bryantii NK4A124: 6 reactions and 2 genes.

1. 3-oxopropanoate:NADP+ oxidoreductase (CoA-malonylating), EC 1.2.1.75
   CoA + NADP + 3-Oxopropanoate <-> H+ + NADPH + Malonyl-CoA  (cytosol)
   Genes: scaffold00002_199958_198921
   KEGG R00740; MetaNetX MNXR106663

2. Propanoyl-CoA:carbon-dioxide ligase (ADP-forming), EC 6.4.1.3
   ATP + H2CO3 + Propionyl-CoA -> H+ + ADP + Phosphate + D-methylmalonyl-CoA  (cytosol)
   Genes: scaffold00002_240246_238762
   KEGG R01859; MetaNetX MNXR103100

3. Acetyl-CoA carbon-dioxide ligase, EC 2.1.3.15
   Acetyl-CoA + carboxybiotin -> Malonyl-CoA + BIOT  (cytosol)
   Genes: scaffold00002_240246_238762

4. butanoyl-CoA:carbon-dioxide ligase (ADP-forming), EC 6.4.1.3
   4 H+ + ATP + H2CO3 + Butyryl-CoA -> ADP + Phosphate + Ethylmalonyl-CoA  (cytosol)
   Genes: scaffold00002_240246_238762
   KEGG R08924; MetaNetX MNXR112415

5. biotin-carboxyl-carrier-protein:carbon-dioxide ligase (ADP-forming), EC 6.3.4.14
   ATP + H2CO3 + Holo-[carboxylase] -> H+ + ADP + Phosphate + Carboxybiotin-carboxyl-carrier protein  (cytosol)
   Genes: scaffold00002_240246_238762
   KEGG R04385; MetaNetX MNXR96330

6. Acetyl-CoA:carbon-dioxide ligase (ADP-forming), EC 2.1.3.15
   Acetyl-CoA + Carboxybiotin-carboxyl-carrier protein -> Malonyl-CoA + Holo-[carboxylase]  (cytosol)
   Genes: scaffold00002_240246_238762
   KEGG R04386; MetaNetX MNXR95220

Subsystem: 3-hydroxypropanoate cycle